1403336.3 (emmamglass/PATHGENN): Exchange and demand reactions
Organism: Porphyromonas gingivalis AJW4
55 reactions.

Boundary reactions, extracellular, both ways: L-Valine; L-Histidine; Nitrate; PAN; L-Tyrosine; Deoxycytidine; Orotate; L-Leucine; L-Alanine; Nicotinamide; Co2+; Phosphate; Fe2+; Oxaloacetate; Pyridoxol; Thiamin; Adenosine; Mg; Cl-; L-Phenylalanine; Riboflavin; L-Cysteine; Na+; K+; Tetrathionate; L-Proline; Folate; Trithionate; Ca2+; Mn2+; L-Methionine; Citrulline; L-Tryptophan; 3-Oxalomalate; BIOT; H2O; Nitrite; Sulfite; methymenaquinol 7; H+; D-fructose-6-phosphate; Menaquinol 8; L-Arginine; L-Asparagine; L-Aspartate; L-Glutamine; L-Glutamate; Glycine; L-Isoleucine; L-Lysine; L-Serine; L-Threonine; D-Glucose; octadecenoate.

Boundary reactions, cytosol, leaves the system: Biomass.